gapfilled (petemeng/metagenomics-best-practices): Lipid & Cell Wall Metabolism
Organism: an organism or community that the file does not name
28 reactions.
The model file names no subsystems; reactions are grouped by the subsystem or pathway that their identifiers have in BiGG, VMH, KEGG or MetaCyc, so a group may be only a fragment of its pathway.

1. DPMVD2
   R 5 Diphosphomevalonate + H+ → CO2 + Methyl-3-hydroxyl diphosphate  (cytosol)

2. DMATT2
   Isopentenyl diphosphate + Methyl-3-hydroxyl diphosphate → 3-hydroxy-geranyl diphsophate + Diphosphate  (cytosol)

3. GRTT2
   3-hydroxy-geranyl diphsophate + Isopentenyl diphosphate → 3-hydroxy-farnesyl diphosphate + Diphosphate  (cytosol)

4. FRTT2
   3-hydroxy-farnesyl diphosphate + Isopentenyl diphosphate → 3-hydroxy-geranylgeranyl diphosphate + Diphosphate  (cytosol)

5. DGGGPS2
   3-hydroxy-geranylgeranyl diphosphate + (S)-3-O-geranylgeranylglyceryl phosphate → 2-O-(3'-hydroxy)geranyl-3-O-geranyl-sn-glycerol + Diphosphate  (cytosol)

6. CDGGGS2
   2-O-(3'-hydroxy)geranyl-3-O-geranyl-sn-glycerol + CTP + H+ → CDP-2-O-(3'-hydroxy)geranyl-3-O-geranyl-sn-glycerol + Diphosphate  (cytosol)

7. CDGGGPP4
   CDP-2-O-(3'-hydroxy)geranyl-3-O-geranyl-sn-glycerol + Glycerol 1-phosphate → 2-O-(3'-hydroxy)geranyl-3-O-geranyl-sn-glycerol-1-phospho-3'-sn-glycerol phosphate + CMP + H+  (cytosol)

8. DGGPGP2
   2-O-(3'-hydroxy)geranyl-3-O-geranyl-sn-glycerol-1-phospho-3'-sn-glycerol phosphate + H2O → 2-O-(3'-hydroxy)geranyl-3-O-geranyl-sn-glycerol-1-phospho-3'-sn-glycerol + Phosphate  (cytosol)

9. HATGH
   2-O-(3'-hydroxy)geranyl-3-O-geranyl-sn-glycerol-1-phospho-3'-sn-glycerol + 7 H+ + 7 NADPH → 2-O-(3'-hydroxy)phytanyl-3-O-phytanyl-sn-glycerol-1-phospho-3'-sn-glycerol + 7 NADP+  (cytosol)

10. CDGGGSAT2
   CDP-2-O-(3'-hydroxy)geranyl-3-O-geranyl-sn-glycerol + L-Serine → 2-O-(3'-hydroxy)geranyl-3-O-geranyl-sn-glyceroserine + CMP + H+  (cytosol)

11. HATSH
   2-O-(3'-hydroxy)geranyl-3-O-geranyl-sn-glyceroserine + 7 H+ + 7 NADPH → 2-O-(3'-hydroxy)phytanyl-3-O-phytanyl-sn-glycero-l-phosphoserine + 7 NADP+  (cytosol)

12. HASD
   2-O-(3'-hydroxy)phytanyl-3-O-phytanyl-sn-glycero-l-phosphoserine + H+ → 2-O-(3'-hydroxy)phytanyl-3-O-phytanyl-sn-glycero-l-phosphoethanolamine + CO2  (cytosol)

13. CDGGIPT2
   CDP-2-O-(3'-hydroxy)geranyl-3-O-geranyl-sn-glycerol + Myo-Inositol → 2-O-(3'hydroxy)geranyl-3-O-geranyl-sn-glycero-1-phospho-myo-inositol + CMP + H+  (cytosol)

14. HATIH
   2-O-(3'hydroxy)geranyl-3-O-geranyl-sn-glycero-1-phospho-myo-inositol + 7 H+ + 7 NADPH → 2-O-(3'-hydroxyl)phytanyl-3-O-phytanyl-sn-glycero-1-phospho-myo-inositol + 7 NADP+  (cytosol)

15. G1PDH
   Dihydroxyacetone phosphate + H+ + NADH ⇌ Glycerol 1-phosphate + NAD+  (cytosol)

16. CDGGGPP3
   CDP-2,3-digeranylgeranyl-sn-glycerol + Glycerol 1-phosphate → CMP + 2,3-di-O-geranyl-sn-glycerol-1-phospho-3'-sn-glycerol phosphate + H+  (cytosol)

17. DGGPGP
   2,3-di-O-geranyl-sn-glycerol-1-phospho-3'-sn-glycerol phosphate + H2O → 2,3-di-O-geranyl-sn-glycerol-1-phospho-3'-sn-glycerol + Phosphate  (cytosol)

18. ATGH
   2,3-di-O-geranyl-sn-glycerol-1-phospho-3'-sn-glycerol + 8 H+ + 8 NADPH → 2,3-di-O-phytanyl-sn-glycerol-1-phospho-3'-sn-glycerol + 8 NADP+  (cytosol)

19. GGGPS
   Geranylgeranyl diphosphate + Glycerol 1-phosphate → (S)-3-O-geranylgeranylglyceryl phosphate + Diphosphate  (cytosol)

20. DGGGPS
   Geranylgeranyl diphosphate + (S)-3-O-geranylgeranylglyceryl phosphate → Digeranylgeranylglyceryl phosphate + Diphosphate  (cytosol)

21. CDGGGS
   CTP + Digeranylgeranylglyceryl phosphate + H+ → CDP-2,3-digeranylgeranyl-sn-glycerol + Diphosphate  (cytosol)

22. CDGGGSAT
   CDP-2,3-digeranylgeranyl-sn-glycerol + L-Serine → CMP + 2,3-di-O-geranylgeranyl-sn-glyceroserine + H+  (cytosol)

23. ATSH
   2,3-di-O-geranylgeranyl-sn-glyceroserine + 8 H+ + 8 NADPH → 2,3-O-phytanyl-sn-glycero-1-phosphoserine + 8 NADP+  (cytosol)

24. ASD
   2,3-O-phytanyl-sn-glycero-1-phosphoserine + H+ → CO2 + 2,3-O-phytanyl-sn-glycero-1-phosphoethanolamine  (cytosol)

25. CDGGIPT
   CDP-2,3-digeranylgeranyl-sn-glycerol + Myo-Inositol → CMP + 2,3-di-O-geranyl-sn-glycero-1-phospho-myo-inositol + H+  (cytosol)

26. ATIH
   2,3-di-O-geranyl-sn-glycero-1-phospho-myo-inositol + 8 H+ + 8 NADPH → 2,3-O-phytanyl-sn-glycero-1-phospho-myo-inositol + 8 NADP+  (cytosol)

27. AGAIAGT
   2,3-O-phytanyl-sn-glycero-1-phospho-myo-inositol + UDP-N-acetyl-D-glucosamine → N-Acetyl-D-glucosaminyl archaetidylinositol + H+ + UDP  (cytosol)

28. AGAID
   N-Acetyl-D-glucosaminyl archaetidylinositol + H2O → Acetate + Glucosaminyl archaetidyl-myo-inositol  (cytosol)